SRR9222296.asm1 (Gibbons-Lab/2021_microbiome_course_data): Folate Metabolism
Organism: an organism or community that the file does not name
13 reactions and 12 genes.
The model file names no subsystems; reactions are grouped by the subsystem or pathway that their identifiers have in BiGG, VMH, KEGG or MetaCyc, so a group may be only a fragment of its pathway.

1. Alkaline phosphatase  Dihydroneopterin, EC 3.1.3.1
   2-Amino-4-hydroxy-6-(erythro-1,2,3-trihydroxypropyl)dihydropteridine triphosphate + 3 H2O -> Dihydroneopterin + 2 H+ + 3 Phosphate  (cytosol)
   Genes: k79_101_72 or k79_14_58

2. Folate reductase, EC 1.5.1.3
   Folate + NADPH + H+ -> 7,8-Dihydrofolate + NADP+  (cytosol)
   Genes: k79_82_53

3. Formate-tetrahydrofolate ligase, EC 6.3.4.3
   ATP + Formate + 5,6,7,8-Tetrahydrofolate -> 10-Formyltetrahydrofolate + ADP + Phosphate  (cytosol)
   Genes: k79_32_14 or k79_79_12

4. Methenyltetrahydrofolate cyclohydrolase, EC 1.5.1.15, 3.5.4.9
   H2O + 5,10-Methenyltetrahydrofolate <-> 10-Formyltetrahydrofolate + H+  (cytosol)
   Genes: k79_32_14 or k79_79_12

5. Glycolaldehyde dehydrogenase, EC 1.2.1.21
   Glycolaldehyde + H2O + NAD+ -> Glycolate + 2 H+ + NADH  (cytosol)
   Genes: k79_101_63

6. Glycine Cleavage System, EC 1.4.4.2, 1.8.1.4, 2.1.2.10
   Glycine + NAD+ + 5,6,7,8-Tetrahydrofolate -> CO2 + 5,10-Methylenetetrahydrofolate + NADH + Ammonium  (cytosol)
   Genes: k79_73_173

7. Methylenetetrahydrofolate dehydrogenase (NADP), EC 1.5.1.5
   5,10-Methylenetetrahydrofolate + NADP+ <-> 5,10-Methenyltetrahydrofolate + NADPH  (cytosol)
   Genes: k79_32_14 or k79_79_12

8. Methenyltetrahydrofolate cyclohydrolase, EC 1.5.1.15, 3.5.4.9
   H2O + 5,10-Methenyltetrahydrofolate -> 10-Formyltetrahydrofolate + H+  (cytosol)
   Genes: k79_32_14

9. Tetrahydrofolate aminomethyltransferase, EC 2.1.2.10
   H2O + 5,10-Methenyltetrahydrofolate -> 5-Formyltetrahydrofolate + H+  (cytosol)
   Genes: k79_32_13

10. 5 formethyltetrahydrofolate cyclo ligase, EC 6.3.3.2
   5-Formyltetrahydrofolate + ATP -> ADP + 5,10-Methenyltetrahydrofolate + Phosphate  (cytosol)
   Genes: k79_52_21

11. Methylenetetrahydrofolate dehydrogenase  NAD, EC 1.5.1.15
   5,10-Methylenetetrahydrofolate + NAD+ -> 5,10-Methenyltetrahydrofolate + NADH  (cytosol)
   Genes: k79_32_14

12. 2-amino-4-hydroxy-6-hydroxymethyldihydropteridine diphosphokinase
   2 Amino 4 hydroxy 6 hydroxymethyl 7 8 dihydropteridine + ATP -> 2 Amino 4 hydroxy 6 hydroxymethyl 7 8 dihydropteridine diphosphate + AMP + H+  (cytosol)
   Genes: k79_108_99 or k79_48_26 or k79_48_28

13. Dihydropteroate synthase, EC 2.5.1.15
   2 Amino 4 hydroxy 6 hydroxymethyl 7 8 dihydropteridine diphosphate + 4-Aminobenzoate -> Dihydropteroate + Diphosphate  (cytosol)
   Genes: k79_48_26